One subsystem of 161 (SBRG/bigg_models), a genome-scale metabolic model of an organism or community that the file does not name: 14 reactions and 24 genes.

1. Alanyl aminopeptidase (cys-gly), EC 3.4.11.1, 3.4.11.2, 3.4.11.23
   Cys-Gly + H2O => Glycine + L-Cysteine  (cytosol)
   Genes: SDY_0480 or SDY_2325 or SDY_4284 or SDY_2719

2. Cysteine Desulfhydrase, EC 4.4.1.1, 4.4.1.28, 4.4.1.8
   L-Cysteine + H2O => Pyruvate + Ammonium + Hydrogen sulfide  (cytosol)
   Genes: SDY_3065

3. Cysteine synthase, EC 2.5.1.47, 2.5.1.65
   O-Acetyl-L-serine + Hydrogen sulfide => H+ + L-Cysteine + Acetate  (cytosol)
   Genes: SDY_2611 or SDY_2617

4. D-cysteine desulfhydrase, EC 4.4.1.15
   D-Cysteine + H2O => Pyruvate + Hydrogen sulfide + Ammonium  (cytosol)
   Genes: SDY_1098

5. L-cysteine sulfinic acid desulfurase, EC 4.1.1.12, 4.4.1.1
   3-Sulfino-L-alanine + 2 H+ => sulfur dioxide + L-Alanine  (cytosol)
   Genes: SDY_3028

6. 3-mercaptopyruvate sulfurtransferase, EC 2.8.1.2
   Mercaptopyruvate + Hydrogen cyanide => H+ + Pyruvate + Thiocyanate  (cytosol)
   Genes: SDY_2717

7. Sulfate adenyltransferase, EC 2.7.7.4
   ATP + GTP + Sulfate + H2O => Phosphate + Diphosphate + GDP + Adenosine 5'-phosphosulfate  (cytosol)
   Genes: SDY_2950 and SDY_2951

8. Adenylyl-sulfate kinase, EC 2.7.1.25
   ATP + Adenosine 5'-phosphosulfate => H+ + ADP + 3'-Phosphoadenylyl sulfate  (cytosol)
   Genes: SDY_2949

9. Phosphoadenylyl-sulfate reductase (thioredoxin), EC 1.8.4.8
   3'-Phosphoadenylyl sulfate + Reduced thioredoxin => 2 H+ + Oxidized thioredoxin + Adenosine 3',5'-bisphosphate + Sulfite  (cytosol)
   Genes: (SDY_2964 and SDY_2825) or (SDY_2964 and SDY_3968)

10. 3',5'-bisphosphate nucleotidase, EC 3.1.3.7, 3.1.3.97
   Adenosine 3',5'-bisphosphate + H2O => AMP + Phosphate  (cytosol)
   Genes: SDY_4385

11. SULRi
   5 H+ + Sulfite + 3 NADPH => 3 NADP+ + Hydrogen sulfide + 3 H2O  (cytosol)
   Genes: SDY_2965 and SDY_2966

12. Phosphoadenylyl-sulfate reductase (glutaredoxin), EC 1.8.4.8
   glutaredoxin (reduced) + 3'-Phosphoadenylyl sulfate => 2 H+ + Sulfite + Adenosine 3',5'-bisphosphate + glutaredoxin (oxidized)  (cytosol)
   Genes: (SDY_2964 and SDY_0746) or (SDY_2964 and SDY_2089) or (SDY_2964 and SDY_1880) or (SDY_2964 and SDY_4043)

13. Serine O-acetyltransferase, EC 2.3.1.30
   L-Serine + Acetyl-CoA <=> CoA + O-Acetyl-L-serine  (cytosol)
   Genes: SDY_4040

14. S-sulfo-L-cysteine sulfite lyase
   2 Reduced glutathione + S-Sulfo-L-cysteine => H+ + Oxidized glutathione + Sulfite + L-Cysteine  (cytosol)

Subsystem: Cysteine Metabolism